Oxidative Phosphorylation in an organism or community that the file does not name
Subsystem of iSFV_1184 (pascalaldo/bigg_models_data), a genome-scale metabolic model of an organism or community that the file does not name. It holds 45 reactions and 79 genes.
The model file names no subsystems; reactions are grouped by the subsystem or pathway that their identifiers have in BiGG, VMH, KEGG or MetaCyc, so a group may be only a fragment of its pathway.

1. ATP synthase (four protons for one ATP) (periplasm) (ATPS4rpp), EC 3.6.3.14
   ADP [cytosol] + 4 H+ [periplasm] + Phosphate [cytosol] ⇌ ATP [cytosol] + H2O [cytosol] + 3 H+ [cytosol]
   Genes: ((SFV_3762 and SFV_3763 and SFV_3764) and (SFV_3757 and SFV_3758 and SFV_3759 and SFV_3760 and SFV_3761) and SFV_3765) or ((SFV_3762 and SFV_3763 and SFV_3764) and (SFV_3757 and SFV_3758 and SFV_3759 and SFV_3760 and SFV_3761))

2. gamma-butyrobetainyl-CoA: carnitine CoA transferase (CRNBTCT), EC 2.8.3.21
   gamma-butyrobetainyl-CoA + L-Carnitine ⇌ L-Carnitinyl-CoA + gamma-butyrobetaine  (cytosol)
   Genes: SFV_0032

3. carnitine-CoA racemase (CRNCAR), EC 5.1.1
   L-Carnitinyl-CoA ⇌ D-carnitinyl-CoA  (cytosol)
   Genes: SFV_0030

4. crotonobetainyl-CoA: carnitine CoA transferase (CRNCBCT), EC 2.8.3.21
   L-Carnitine + crotonobetainyl-CoA ⇌ L-Carnitinyl-CoA + crotonobetaine  (cytosol)
   Genes: SFV_0032

5. Carnityl-CoA dehydratse (CRNCDH), EC 4.2.1.149
   L-Carnitinyl-CoA ⇌ crotonobetainyl-CoA + H2O  (cytosol)
   Genes: SFV_0030

6. Crotonobetaine-CoA Ligase (CTBTCAL2)
   ATP + CoA + crotonobetaine → ADP + crotonobetainyl-CoA + Phosphate  (cytosol)
   Genes: SFV_0031

7. Carnitine-CoA Ligase (CRNCAL2)
   ATP + CoA + L-Carnitine → ADP + L-Carnitinyl-CoA + Phosphate  (cytosol)
   Genes: SFV_0031

8. D-Carnitine-CoA Ligase (CRNDCAL2)
   ATP + CoA + D-Carnitine → ADP + D-carnitinyl-CoA + Phosphate  (cytosol)
   Genes: SFV_0031

9. cytochrome oxidase bd (ubiquinol-8: 2 protons) (periplasm) (CYTBDpp)
   2 H+ [cytosol] + 0.5 O2 [cytosol] + Ubiquinol-8 [cytosol] → H2O [cytosol] + 2 H+ [periplasm] + Ubiquinone-8 [cytosol]
   Genes: SFV_0987 and SFV_0988

10. formate dehydrogenase (quinone-8) (periplasm) (FDH4pp)
   Formate [periplasm] + 2 H+ [cytosol] + Ubiquinone-8 [cytosol] → CO2 [periplasm] + H+ [periplasm] + Ubiquinol-8 [cytosol]
   Genes: (SFV_3603 and SFV_3602 and SFV_1747) or (SFV_1747 and SFV_1746 and SFV_1745)

11. glycerol-3-phosphate dehydrogenase (ubiquinone-8) (G3PD5)
   Glycerol 3-phosphate + Ubiquinone-8 → Dihydroxyacetone phosphate + Ubiquinol-8  (cytosol)
   Genes: (SFV_2313 and SFV_2314 and SFV_2315) or SFV_3433

12. Glucose dehydrogenase (ubiquinone-8 as acceptor) (periplasm) (GLCDpp)
   D-Glucose [periplasm] + H2O [periplasm] + Ubiquinone-8 [cytosol] → D-Gluconate [periplasm] + H+ [periplasm] + Ubiquinol-8 [cytosol]
   Genes: SFV_0115

13. hydrogenase (ubiquinone-8: 2 protons) (periplasm) (HYD1pp)
   H2 [cytosol] + 2 H+ [cytosol] + Ubiquinone-8 [cytosol] → 2 H+ [periplasm] + Ubiquinol-8 [cytosol]
   Genes: (SFV_0981 and SFV_0982 and SFV_0983) or (SFV_3047 and SFV_3048 and SFV_3049 and SFV_3050) or (SFV_2784 and SFV_2783 and SFV_2782 and SFV_2781 and SFV_2780 and SFV_2779)

14. D-lactate dehydrogenase (LDH_D2)
   D-Lactate + Ubiquinone-8 → Pyruvate + Ubiquinol-8  (cytosol)
   Genes: SFV_2209

15. pyruvate oxidase (POX)
   H2O + Pyruvate + Ubiquinone-8 → Acetate + CO2 + Ubiquinol-8  (cytosol)
   Genes: SFV_0859

16. NADH dehydrogenase (ubiquinone-8 & 3 protons) (periplasm) (NADH16pp), EC 1.6.5.3
   4 H+ [cytosol] + NADH [cytosol] + Ubiquinone-8 [cytosol] → 3 H+ [periplasm] + NAD+ [cytosol] + Ubiquinol-8 [cytosol]
   Genes: SFV_2343 and SFV_2344 and SFV_2345 and SFV_2346 and SFV_2347 and SFV_2348 and SFV_2349 and SFV_2350 and SFV_2351 and SFV_2352 and SFV_2353 and SFV_2354 and SFV_2355

17. NADH dehydrogenase (ubiquinone-8 ) (NADH5)
   H+ + NADH + Ubiquinone-8 → NAD+ + Ubiquinol-8  (cytosol)
   Genes: SFV_1129

18. NADPH Quinone Reductase (Ubiquinone-8) (NADPHQR2)
   H+ + NADPH + Ubiquinone-8 → NADP+ + Ubiquinol-8  (cytosol)
   Genes: SFV_3073

19. NAD transhydrogenase (NADTRHD), EC 1.6.1.1, 1.6.1.2, 1.6.1.3
   NAD+ + NADPH → NADH + NADP+  (cytosol)
   Genes: SFV_4035 or (SFV_1617 and SFV_1618)

20. Nitrate reductase (Ubiquinol-8) (periplasm) (NO3R1pp)
   2 H+ [cytosol] + Nitrate [cytosol] + Ubiquinol-8 [cytosol] → H2O [cytosol] + 2 H+ [periplasm] + Nitrite [cytosol] + Ubiquinone-8 [cytosol]
   Genes: SFV_1240 and SFV_1241 and SFV_1242 and SFV_1243

21. nitrite Reductase (NADH) (NTRIR2x), EC 1.7.1.15, 1.7.1.4
   5 H+ + 3 NADH + Nitrite → 2 H2O + 3 NAD+ + Ammonium  (cytosol)
   Genes: SFV_3371 and SFV_3372

22. quinol monooxygenase (Ubiquinol-8) (QMO2)
   2 O2 + Ubiquinol-8 → 2 H+ + 2 Superoxide anion + Ubiquinone-8  (cytosol)
   Genes: SFV_3074

23. succinate dehydrogenase (irreversible) (SUCDi)
   Ubiquinone-8 + Succinate → Fumarate + Ubiquinol-8  (cytosol)
   Genes: SFV_0614 and SFV_0613 and SFV_0612 and SFV_0611

24. NAD(P) transhydrogenase (periplasm) (THD2pp), EC 1.6.1.1
   2 H+ [periplasm] + NADH [cytosol] + NADP+ [cytosol] → 2 H+ [cytosol] + NAD+ [cytosol] + NADPH [cytosol]
   Genes: SFV_1617 and SFV_1618

25. thioredoxin reductase (NADPH) (TRDR), EC 1.6.4.5, 1.8.1.9
   H+ + NADPH + Oxidized thioredoxin → NADP+ + Reduced thioredoxin  (cytosol)
   Genes: (SFV_3723 and SFV_0879) or (SFV_0879 and SFV_2645)

26. cytochrome oxidase bd (menaquinol-8: 2 protons) (periplasm) (CYTBD2pp)
   2 H+ [cytosol] + Menaquinol 8 [cytosol] + 0.5 O2 [cytosol] → H2O [cytosol] + 2 H+ [periplasm] + Menaquinone 8 [cytosol]
   Genes: SFV_0987 and SFV_0988

27. Formate Dehydrogenase (menaquinone-8) (periplasm) (FDH5pp)
   Formate [periplasm] + 2 H+ [cytosol] + Menaquinone 8 [cytosol] → CO2 [periplasm] + H+ [periplasm] + Menaquinol 8 [cytosol]
   Genes: (SFV_1747 and SFV_1746 and SFV_1745) or (SFV_3603 and SFV_3602 and SFV_1747)

28. Dimethyl sulfoxide reductase (Menaquinol 8) (DMSOR1)
   Dimethyl sulfoxide + Menaquinol 8 → Dimethyl sulfide + H2O + Menaquinone 8  (cytosol)
   Genes: SFV_1557 and ynfF and SFV_1604 and SFV_1605

29. glycerol-3-phosphate dehydrogenase (menaquinone-8) (G3PD6)
   Glycerol 3-phosphate + Menaquinone 8 → Dihydroxyacetone phosphate + Menaquinol 8  (cytosol)
   Genes: SFV_2313 and SFV_2314 and SFV_2315

30. Dimethyl sulfoxide reductase (Menaquinol 8) (periplasm) (DMSOR1pp)
   Dimethyl sulfoxide [periplasm] + Menaquinol 8 [cytosol] → Dimethyl sulfide [periplasm] + H2O [periplasm] + Menaquinone 8 [cytosol]
   Genes: torZ and SFV_1911

31. Hydrogenase (menaquinone8: 2 protons) (periplasm) (HYD2pp)
   H2 [cytosol] + 2 H+ [cytosol] + Menaquinone 8 [cytosol] → 2 H+ [periplasm] + Menaquinol 8 [cytosol]
   Genes: (SFV_0981 and SFV_0982 and SFV_0983) or (SFV_3047 and SFV_3048 and SFV_3049 and SFV_3050)

32. Nitrate reductase (Menaquinol-8) (periplasm) (NO3R2pp)
   2 H+ [cytosol] + Menaquinol 8 [cytosol] + Nitrate [cytosol] → H2O [cytosol] + 2 H+ [periplasm] + Menaquinone 8 [cytosol] + Nitrite [cytosol]
   Genes: SFV_1240 and SFV_1241 and SFV_1242 and SFV_1243

33. NADH dehydrogenase (menaquinone-8 & 0 protons) (NADH10)
   H+ + Menaquinone 8 + NADH → Menaquinol 8 + NAD+  (cytosol)
   Genes: SFV_1129

34. quinol monooxygenase (menaquinol 8) (QMO3)
   Menaquinol 8 + 2 O2 → 2 H+ + Menaquinone 8 + 2 Superoxide anion  (cytosol)
   Genes: SFV_3074

35. NADH dehydrogenase (menaquinone-8 & 3 protons) (periplasm) (NADH17pp), EC 1.6.5.3
   4 H+ [cytosol] + Menaquinone 8 [cytosol] + NADH [cytosol] → 3 H+ [periplasm] + Menaquinol 8 [cytosol] + NAD+ [cytosol]
   Genes: SFV_2343 and SFV_2344 and SFV_2345 and SFV_2346 and SFV_2347 and SFV_2348 and SFV_2349 and SFV_2350 and SFV_2351 and SFV_2352 and SFV_2353 and SFV_2354 and SFV_2355

36. Trimethylamine N-oxide reductase (menaquinol 8) (TMAOR1)
   H+ + Menaquinol 8 + Trimethylamine N-oxide → H2O + Menaquinone 8 + trimethylamine  (cytosol)
   Genes: SFV_1557 and ynfF and SFV_1604 and SFV_1605

37. NADPH Quinone Reductase (Menaquinone-8) (NADPHQR3)
   H+ + Menaquinone 8 + NADPH → Menaquinol 8 + NADP+  (cytosol)
   Genes: SFV_3073

38. Trimethylamine N-oxide reductase (menaquinol 8) (periplasm) (TMAOR1pp)
   H+ [periplasm] + Menaquinol 8 [cytosol] + Trimethylamine N-oxide [periplasm] → H2O [periplasm] + Menaquinone 8 [cytosol] + trimethylamine [periplasm]
   Genes: (SFV_1006 and SFV_1007) or (torZ and SFV_1911)

39. Dimethyl sulfoxide reductase (Demethylmenaquinol 8) (periplasm) (DMSOR2pp)
   2-Demethylmenaquinol 8 [cytosol] + Dimethyl sulfoxide [periplasm] → 2-Demethylmenaquinone 8 [cytosol] + Dimethyl sulfide [periplasm] + H2O [periplasm]
   Genes: torZ and SFV_1911

40. glycerol-3-phosphate dehydrogenase (demethylmenaquinone-8) (G3PD7), EC 1.1.99.5
   2-Demethylmenaquinone 8 + Glycerol 3-phosphate → 2-Demethylmenaquinol 8 + Dihydroxyacetone phosphate  (cytosol)
   Genes: SFV_2313 and SFV_2314 and SFV_2315

41. Trimethylamine N-oxide reductase (demethylmenaquinol 8) (periplasm) (TMAOR2pp)
   2-Demethylmenaquinol 8 [cytosol] + H+ [periplasm] + Trimethylamine N-oxide [periplasm] → 2-Demethylmenaquinone 8 [cytosol] + H2O [periplasm] + trimethylamine [periplasm]
   Genes: (SFV_1006 and SFV_1007) or (torZ and SFV_1911)

42. Hydrogenase (Demethylmenaquinone-8: 2 protons) (periplasm) (HYD3pp), EC 1.18.99.1
   2-Demethylmenaquinone 8 [cytosol] + H2 [cytosol] + 2 H+ [cytosol] → 2-Demethylmenaquinol 8 [cytosol] + 2 H+ [periplasm]
   Genes: (SFV_0981 and SFV_0982 and SFV_0983) or (SFV_3047 and SFV_3048 and SFV_3049 and SFV_3050)

43. NADH dehydrogenase (demethylmenaquinone-8 & 3 protons) (periplasm) (NADH18pp), EC 1.6.5.3
   2-Demethylmenaquinone 8 [cytosol] + 4 H+ [cytosol] + NADH [cytosol] → 2-Demethylmenaquinol 8 [cytosol] + 3 H+ [periplasm] + NAD+ [cytosol]
   Genes: SFV_2343 and SFV_2344 and SFV_2345 and SFV_2346 and SFV_2347 and SFV_2348 and SFV_2349 and SFV_2350 and SFV_2351 and SFV_2352 and SFV_2353 and SFV_2354 and SFV_2355

44. NADH dehydrogenase (demethylmenaquinone-8 & 0 protons) (NADH9)
   2-Demethylmenaquinone 8 + H+ + NADH → 2-Demethylmenaquinol 8 + NAD+  (cytosol)
   Genes: SFV_1129

45. NADPH Quinone Reductase (2-Demethylmenaquinone-8) (NADPHQR4)
   2-Demethylmenaquinone 8 + H+ + NADPH → 2-Demethylmenaquinol 8 + NADP+  (cytosol)
   Genes: SFV_3073

Genes: SFV_3762, SFV_3763, SFV_3764, SFV_3757, SFV_3758, SFV_3759, SFV_3760, SFV_3761, SFV_3765, SFV_0032, SFV_0031, SFV_0030, SFV_0987, SFV_0988, SFV_1557, ynfF, SFV_1604, SFV_1605, torZ, SFV_1911, SFV_3603, SFV_3602, SFV_1747, SFV_1746, SFV_1745, SFV_2313, SFV_2314, SFV_2315, SFV_3433, SFV_0115, SFV_0981, SFV_0982, SFV_0983, SFV_3047, SFV_3048, SFV_3049, SFV_3050, SFV_2784, SFV_2783, SFV_2782, SFV_2781, SFV_2780, SFV_2779, SFV_2209, SFV_1129, SFV_2343, SFV_2344, SFV_2345, SFV_2346, SFV_2347, SFV_2348, SFV_2349, SFV_2350, SFV_2351, SFV_2352, SFV_2353, SFV_2354, SFV_2355, SFV_3073, SFV_4035, SFV_1617, SFV_1618, SFV_1240, SFV_1241, SFV_1242, SFV_1243, SFV_3371, SFV_3372, SFV_0859, SFV_3074, SFV_0614, SFV_0613, SFV_0612, SFV_0611, SFV_1006, SFV_1007, SFV_3723, SFV_0879, SFV_2645